Cardiolipin Biosynthesis CL(16:1(11Z)/16:1(11Z)/16:1(9Z)/20:1(11Z)) (PW012650)

Organism: Saccharomyces cerevisiae S288C
Source: YMDB

Reactions of these enzymes among the pathway's metabolites:
1. PA(16:1(11Z)/16:1(11Z)) + Hydrogen Ion + Cytidine triphosphate => Pyrophosphate + CDP-DG(16:1(11Z)/16:1(11Z)); enzyme: Phosphatidate cytidylyltransferase (CDS1), Phosphatidate cytidylyltransferase, mitochondrial (TAM41)
2. CDP-DG(16:1(11Z)/16:1(11Z)) + Glycerol 3-phosphate => PGP(16:1(11Z)/16:1(11Z)) + Hydrogen Ion + Cytidine monophosphate; enzyme: CDP-diacylglycerol--glycerol-3-phosphate 3-phosphatidyltransferase (PGS1)
3. PGP(16:1(11Z)/16:1(11Z)) + Water => Phosphate + PG(16:1(11Z)/16:1(11Z)); enzyme: Phosphatidylglycerophosphatase GEP4, mitochondrial (GEP4)
4. PG(16:1(11Z)/16:1(11Z)) + CDP-DG(16:1(9Z)/20:1(11Z)) => Cytidine monophosphate + Hydrogen Ion + CL(16:1(11Z)/16:1(11Z)/16:1(9Z)/20:1(11Z)); enzyme: Cardiolipin synthase (CRD1)
5. CL(16:1(11Z)/16:1(11Z)/16:1(9Z)/20:1(11Z)) => 1-MLCL(0:0/16:0/16:0/16:0); enzyme: Cld1p (N1P9W4)
6. 2-MLCL(16:0/16:0/16:0/0:0) => CL(16:1(11Z)/16:1(11Z)/16:1(9Z)/20:1(11Z)); enzyme: Taz1p (N1NWI7)

Proteins:
Probable 1-acyl-sn-glycerol-3-phosphate acyltransferase (SLC1, YDL052C, P33333); Glycerol-3-phosphate O-acyltransferase 1 (GPT1, YBL011W, P32784); Glycerol-3-phosphate O-acyltransferase 2 (GPT2, YKR067W, P36148); Lysophospholipid acyltransferase (ALE1, YOR175C, Q08548); CDP-diacylglycerol--glycerol-3-phosphate 3-phosphatidyltransferase (PGS1, YCL004W, P25578); Phosphatidate cytidylyltransferase (CDS1, YBR029C, P38221); Cardiolipin synthase (CRD1, YDL142C, Q07560); Lipase 5 (TGL5, YOR081C, Q12043); Lipase 4 (TGL4, YKR089C, P36165); Phosphatidylglycerophosphatase GEP4, mitochondrial (GEP4, YHR100C, P38812); Taz1p (N1NWI7); Cld1p (N1P9W4); Mitochondrial distribution and morphology protein 35 (MDM35, YKL053C-A, O60200); Mitochondrial distribution and morphology protein 10 (MDM10, YAL010C, P18409); Maintenance of mitochondrial morphology protein 1 (MMM1, YLL006W, P41800); Mitochondrial distribution and morphology protein 34 (MDM34, YGL219C, P53083); Phosphatidate cytidylyltransferase, mitochondrial (TAM41, YGR046W, P53230); Protein UPS1, mitochondrial (UPS1, YLR193C, Q05776); Lysophosphatidic acid:oleoyl-CoA acyltransferase 1 (LOA1, YPR139C, Q06508); Mitochondrial distribution and morphology protein 12 (MDM12, YOL009C, Q92328)

Metabolites:
Coenzyme A; Glycerol 3-phosphate; Pyrophosphate; LPA(16:0/0:0); Cytidine triphosphate; Palmityl-CoA; Dihydroxyacetone phosphate; Cytidine monophosphate; NADPH; NADP; hexadec-2-enoyl-CoA; palmitoyl-CoA; hydron; water; phosphate; PA(16:0/16:1(9Z)); CL(16:1(11Z)/16:1(11Z)/16:1(9Z)/20:1(11Z)); 1-MLCL(0:0/16:0/16:0/16:0); 2-MLCL(16:0/16:0/16:0/0:0); CDP-DG(16:1(11Z)/16:1(11Z)); CDP-DG(16:1(9Z)/20:1(11Z)); PA(16:1(11Z)/16:1(11Z)); PGP(16:1(11Z)/16:1(11Z)); PG(16:1(11Z)/16:1(11Z)); Glycerone phosphate